One subsystem of Saccharomyces_cerevisiae (Yeast-Species-GEMs, yeastGEM), a genome-scale metabolic model of Saccharomyces cerevisiae: 79 reactions and 11 genes.

1. acetyl-CoA C-acyltransferase (palmitoyl-CoA), EC 2.3.1.16
   3-oxooctadecanoyl-CoA + CoA → acetyl-CoA + palmitoyl-CoA  (peroxisome)
   Genes: POT1 [YIL160C]

2. acyl-CoA oxidase (hexadecanoyl-CoA), EC 1.3.3.6
   oxygen + palmitoyl-CoA → hexadec-2-enoyl-CoA + hydrogen peroxide  (peroxisome)
   Genes: POX1 [YGL205W]

3. peroxisomal acyl-CoA thioesterase, EC 3.1.2.2
   H2O + palmitoyl-CoA → CoA + H+ + palmitate  (peroxisome)
   Genes: TES1 [YJR019C]

4. acetyl-CoA C-acyltransferase (tetracosanoyl-CoA), EC 2.3.1.16
   3-oxohexacosanoyl-CoA + CoA → acetyl-CoA + tetracosanoyl-CoA  (peroxisome)
   Genes: POT1 [YIL160C]

5. acyl-CoA oxidase (tetracosanoyl-CoA), EC 1.3.3.6
   oxygen + tetracosanoyl-CoA → hydrogen peroxide + trans-tetracos-2-enoyl-CoA  (peroxisome)
   Genes: POX1 [YGL205W]

6. acetyl-CoA C-acyltransferase (myristoyl-CoA), EC 2.3.1.16
   3-oxopalmitoyl-CoA + CoA → acetyl-CoA + myristoyl-CoA  (peroxisome)
   Genes: POT1 [YIL160C]

7. acyl-CoA oxidase (tetradecanoyl-CoA), EC 1.3.3.6
   myristoyl-CoA + oxygen → hydrogen peroxide + trans-tetradec-2-enoyl-CoA  (peroxisome)
   Genes: POX1 [YGL205W]

8. peroxisomal acyl-CoA thioesterase, EC 3.1.2.2
   H2O + myristoyl-CoA → CoA + H+ + myristate  (peroxisome)
   Genes: TES1 [YJR019C]

9. acetyl-CoA C-acyltransferase (lauroyl-CoA), EC 2.3.1.16
   3-oxotetradecanoyl-CoA + CoA → acetyl-CoA + lauroyl-CoA  (peroxisome)
   Genes: POT1 [YIL160C]

10. acyl-CoA oxidase (dodecanoyl-CoA), EC 1.3.3.6
   lauroyl-CoA + oxygen → hydrogen peroxide + trans-dodec-2-enoyl-CoA  (peroxisome)
   Genes: POX1 [YGL205W]

11. peroxisomal acyl-CoA thioesterase, EC 3.1.2.2
   H2O + lauroyl-CoA → CoA + H+ + laurate  (peroxisome)
   Genes: TES1 [YJR019C]

12. acetyl-CoA C-acyltransferase (octanoyl-CoA), EC 2.3.1.16
   3-oxodecanoyl-CoA + CoA → acetyl-CoA + octanoyl-CoA  (peroxisome)
   Genes: POT1 [YIL160C]

13. peroxisomal acyl-CoA thioesterase, EC 3.1.2.2
   H2O + octanoyl-CoA → CoA + H+ + octanoate  (peroxisome)
   Genes: TES1 [YJR019C]

14. acyl-CoA oxidase (octanoyl-CoA), EC 1.3.3.6
   octanoyl-CoA + oxygen → hydrogen peroxide + trans-oct-2-enoyl-CoA  (peroxisome)
   Genes: POX1 [YGL205W]

15. acetyl-CoA C-acyltransferase (decanoyl-CoA), EC 2.3.1.16
   3-oxolauroyl-CoA + CoA → acetyl-CoA + decanoyl-CoA  (peroxisome)
   Genes: POT1 [YIL160C]

16. acyl-CoA oxidase (decanoyl-CoA), EC 1.3.3.6
   decanoyl-CoA + oxygen → hydrogen peroxide + trans-dec-2-enoyl-CoA  (peroxisome)
   Genes: POX1 [YGL205W]

17. peroxisomal acyl-CoA thioesterase, EC 3.1.2.2
   decanoyl-CoA + H2O → CoA + decanoate + H+  (peroxisome)
   Genes: TES1 [YJR019C]

18. acyl-CoA oxidase (hexacosanoyl-CoA), EC 1.3.3.6
   hexacosanoyl-CoA + oxygen → hydrogen peroxide + trans-hexacos-2-enoyl-CoA  (peroxisome)
   Genes: POX1 [YGL205W]

19. 3-oxoacyl-ACP reductase (3-hydroxybutanoyl-ACP), EC 1.1.1.100
   H+ + NADPH + acetoacetyl-ACP → NADP(+) + 3-hydroxybutanoyl-ACP  (mitochondrion)
   Genes: OAR1 [YKL055C]

20. 3-oxoacyl-ACP reductase (3-hydroxyhexanoyl-ACP), EC 1.1.1.100
   H+ + NADPH + 3-oxo-hexanoyl-ACP → NADP(+) + 3-hydroxyhexanoyl-ACP  (mitochondrion)
   Genes: OAR1 [YKL055C]

21. 3-oxoacyl-ACP reductase (3-hydroxyoctanoyl-ACP), EC 1.1.1.100
   H+ + NADPH + 3-oxo-octanoyl-ACP → NADP(+) + 3-hydroxyoctanoyl-ACP  (mitochondrion)
   Genes: OAR1 [YKL055C]

22. elongase I (3-oxotetradecanoyl-CoA), EC 2.3.1.199
   lauroyl-CoA + malonyl-CoA + H+ → CO2 + CoA + 3-oxotetradecanoyl-CoA  (endoplasmic reticulum membrane)
   Genes: ELO1 [YJL196C]

23. B-ketoacyl-CoA reductase ((S)-3-hydroxytetradecanoyl-CoA), EC 1.1.1.330
   H+ + 3-oxotetradecanoyl-CoA + NADPH → NADP(+) + (S)-3-hydroxytetradecanoyl-CoA  (endoplasmic reticulum membrane)
   Genes: IFA38 [YBR159W]

24. B-hydroxyacyl-CoA dehydratase (trans-tetradec-2-enoyl-CoA), EC 4.2.1.134
   (S)-3-hydroxytetradecanoyl-CoA ⇌ H2O + trans-tetradec-2-enoyl-CoA  (endoplasmic reticulum membrane)
   Genes: PHS1 [YJL097W]

25. trans-2-enoyl-CoA reductase (n-C14:0CoA), EC 1.3.1.93
   H+ + NADPH + trans-tetradec-2-enoyl-CoA → myristoyl-CoA + NADP(+)  (endoplasmic reticulum membrane)
   Genes: TSC13 [YDL015C]

26. elongase I (3-oxopalmitoyl-CoA), EC 2.3.1.199
   malonyl-CoA + H+ + myristoyl-CoA → CO2 + CoA + 3-oxopalmitoyl-CoA  (endoplasmic reticulum membrane)
   Genes: ELO1 [YJL196C]

27. B-ketoacyl-CoA reductase ((S)-3-hydroxypalmitoyl-CoA), EC 1.1.1.330
   H+ + 3-oxopalmitoyl-CoA + NADPH → NADP(+) + (S)-3-hydroxypalmitoyl-CoA  (endoplasmic reticulum membrane)
   Genes: IFA38 [YBR159W]

28. B-hydroxyacyl-CoA dehydratase (trans-hexadec-2-enoyl-CoA), EC 4.2.1.134
   (S)-3-hydroxypalmitoyl-CoA ⇌ H2O + trans-hexadec-2-enoyl-CoA  (endoplasmic reticulum membrane)
   Genes: PHS1 [YJL097W]

29. trans-2-enoyl-CoA reductase (n-C16:0CoA), EC 1.3.1.93
   H+ + NADPH + trans-hexadec-2-enoyl-CoA → palmitoyl-CoA + NADP(+)  (endoplasmic reticulum membrane)
   Genes: TSC13 [YDL015C]

30. elongase II (3-oxooctadecanoyl-CoA), EC 2.3.1.199
   malonyl-CoA + H+ + palmitoyl-CoA → CO2 + CoA + 3-oxooctadecanoyl-CoA  (endoplasmic reticulum membrane)
   Genes: ELO2 [YCR034W]

31. B-ketoacyl-CoA reductase (3-hydroxyoctadecanoyl-CoA), EC 1.1.1.330
   H+ + 3-oxooctadecanoyl-CoA + NADPH → NADP(+) + 3-hydroxyoctadecanoyl-CoA  (endoplasmic reticulum membrane)
   Genes: IFA38 [YBR159W]

32. B-hydroxyacyl-CoA dehydratase (trans-octadec-2-enoyl-CoA), EC 4.2.1.134
   3-hydroxyoctadecanoyl-CoA ⇌ H2O + trans-octadec-2-enoyl-CoA  (endoplasmic reticulum membrane)
   Genes: PHS1 [YJL097W]

33. trans-2-enoyl-CoA reductase (n-C18:0CoA), EC 1.3.1.93
   H+ + NADPH + trans-octadec-2-enoyl-CoA → stearoyl-CoA + NADP(+)  (endoplasmic reticulum membrane)
   Genes: TSC13 [YDL015C]

34. elongase II or III (3-oxoicosanoyl-CoA), EC 2.3.1.199
   malonyl-CoA + H+ + stearoyl-CoA → CO2 + CoA + 3-oxoicosanoyl-CoA  (endoplasmic reticulum membrane)
   Genes: ELO2 [YCR034W] or ELO3 [YLR372W]

35. B-ketoacyl-CoA reductase (3-hydroxyicosanoyl-CoA), EC 1.1.1.330
   H+ + 3-oxoicosanoyl-CoA + NADPH → NADP(+) + 3-hydroxyicosanoyl-CoA  (endoplasmic reticulum membrane)
   Genes: IFA38 [YBR159W]

36. B-hydroxyacyl-CoA dehydratase (trans-icos-2-enoyl-CoA), EC 4.2.1.134
   3-hydroxyicosanoyl-CoA ⇌ H2O + trans-icos-2-enoyl-CoA  (endoplasmic reticulum membrane)
   Genes: PHS1 [YJL097W]

37. trans-2-enoyl-CoA reductase (n-C20:0CoA), EC 1.3.1.93
   H+ + NADPH + trans-icos-2-enoyl-CoA → icosanoyl-CoA + NADP(+)  (endoplasmic reticulum membrane)
   Genes: TSC13 [YDL015C]

38. elongase II or III (3-oxodocosanoyl-CoA), EC 2.3.1.199
   malonyl-CoA + H+ + icosanoyl-CoA → CO2 + CoA + 3-oxodocosanoyl-CoA  (endoplasmic reticulum membrane)
   Genes: ELO2 [YCR034W] or ELO3 [YLR372W]

39. B-ketoacyl-CoA reductase (3-hydroxydocosanoyl-CoA), EC 1.1.1.330
   H+ + 3-oxodocosanoyl-CoA + NADPH → NADP(+) + 3-hydroxydocosanoyl-CoA  (endoplasmic reticulum membrane)
   Genes: IFA38 [YBR159W]

40. B-hydroxyacyl-CoA dehydratase (trans-docos-2-enoyl-CoA), EC 4.2.1.134
   3-hydroxydocosanoyl-CoA ⇌ H2O + trans-docos-2-enoyl-CoA  (endoplasmic reticulum membrane)
   Genes: PHS1 [YJL097W]

41. trans-2-enoyl-CoA reductase (n-C22:0CoA), EC 1.3.1.93
   H+ + NADPH + trans-docos-2-enoyl-CoA → docosanoyl-CoA + NADP(+)  (endoplasmic reticulum membrane)
   Genes: TSC13 [YDL015C]

42. elongase II or III (3-oxotetracosanoyl-CoA), EC 2.3.1.199
   malonyl-CoA + H+ + docosanoyl-CoA → CO2 + CoA + 3-oxotetracosanoyl-CoA  (endoplasmic reticulum membrane)
   Genes: ELO2 [YCR034W] or ELO3 [YLR372W]

43. B-ketoacyl-CoA reductase (3-hydroxytetracosanoyl-CoA), EC 1.1.1.330
   H+ + 3-oxotetracosanoyl-CoA + NADPH → NADP(+) + 3-hydroxytetracosanoyl-CoA  (endoplasmic reticulum membrane)
   Genes: IFA38 [YBR159W]

44. B-hydroxyacyl-CoA dehydratase (trans-tetracos-2-enoyl-CoA), EC 4.2.1.134
   3-hydroxytetracosanoyl-CoA ⇌ H2O + trans-tetracos-2-enoyl-CoA  (endoplasmic reticulum membrane)
   Genes: PHS1 [YJL097W]

45. trans-2-enoyl-CoA reductase (n-C24:0CoA), EC 1.3.1.93
   H+ + NADPH + trans-tetracos-2-enoyl-CoA → tetracosanoyl-CoA + NADP(+)  (endoplasmic reticulum membrane)
   Genes: TSC13 [YDL015C]

46. elongase III (3-oxohexacosanoyl-CoA), EC 2.3.1.199
   malonyl-CoA + H+ + tetracosanoyl-CoA → CO2 + CoA + 3-oxohexacosanoyl-CoA  (endoplasmic reticulum membrane)
   Genes: ELO3 [YLR372W]

47. B-ketoacyl-CoA reductase ((S)-3-hydroxyhexacosanoyl-CoA), EC 1.1.1.330
   H+ + 3-oxohexacosanoyl-CoA + NADPH → NADP(+) + (S)-3-hydroxyhexacosanoyl-CoA  (endoplasmic reticulum membrane)
   Genes: IFA38 [YBR159W]

48. B-hydroxyacyl-CoA dehydratase (trans-hexacos-2-enoyl-CoA), EC 4.2.1.134
   (S)-3-hydroxyhexacosanoyl-CoA ⇌ H2O + trans-hexacos-2-enoyl-CoA  (endoplasmic reticulum membrane)
   Genes: PHS1 [YJL097W]

49. trans-2-enoyl-CoA reductase (n-C26:0CoA), EC 1.3.1.93
   H+ + NADPH + trans-hexacos-2-enoyl-CoA → NADP(+) + hexacosanoyl-CoA  (endoplasmic reticulum membrane)
   Genes: TSC13 [YDL015C]

50. stearoyl-CoA desaturase (n-C18:0CoA -> n-C18:1CoA), ER membrane, EC 1.14.19.1
   H+ + stearoyl-CoA + oxygen + NADH → 2 H2O + NAD + oleoyl-CoA  (endoplasmic reticulum membrane)
   Genes: OLE1 [YGL055W]

51. palmitoyl-CoA desaturase (n-C16:0CoA -> n-C16:1CoA), ER membrane, EC 1.14.19.1
   H+ + palmitoyl-CoA + oxygen + NADH → 2 H2O + palmitoleoyl-CoA(4-) + NAD  (endoplasmic reticulum membrane)
   Genes: OLE1 [YGL055W]

52. peroxisomal acyl-CoA thioesterase (16:1), EC 3.1.2.2
   H2O + palmitoleoyl-CoA(4-) → CoA + H+ + palmitoleate  (peroxisome)
   Genes: TES1 [YJR019C]

53. peroxisomal acyl-CoA thioesterase (18:1), EC 3.1.2.2
   H2O + oleoyl-CoA → CoA + H+ + oleate  (peroxisome)
   Genes: TES1 [YJR019C]

54. acyl-CoA oxidase (palmitoleoyl-CoA), EC 1.3.3.6
   oxygen + palmitoleoyl-CoA(4-) → hydrogen peroxide + trans-2,cis-9-hexadecadienoyl-CoA  (peroxisome)
   Genes: POX1 [YGL205W]

55. acyl-CoA oxidase (oleoyl-CoA), EC 1.3.3.6
   oleoyl-CoA + oxygen → hydrogen peroxide + trans-2,cis-9-octadecadienoyl-CoA  (peroxisome)
   Genes: POX1 [YGL205W]

56. acetyl-CoA C-acyltransferase (acetyl-CoA), EC 2.3.1.16
   CoA + acetoacetyl-CoA → 2 acetyl-CoA  (peroxisome)
   Genes: POT1 [YIL160C]

57. acetyl-CoA C-acyltransferase (butanoyl-CoA), EC 2.3.1.16
   CoA + 3-oxohexanoyl-CoA → acetyl-CoA + butanoyl-CoA  (peroxisome)
   Genes: POT1 [YIL160C]

58. peroxisomal acyl-CoA thioesterase (4:0), EC 3.1.2.2
   H2O + butanoyl-CoA → CoA + H+ + butyrate  (peroxisome)
   Genes: TES1 [YJR019C]

59. acyl-CoA oxidase (butanoyl-CoA), EC 1.3.3.6
   oxygen + butanoyl-CoA → hydrogen peroxide + but-2-enoyl-CoA  (peroxisome)
   Genes: POX1 [YGL205W]

60. acetyl-CoA C-acyltransferase (hexanoyl-CoA), EC 2.3.1.16
   CoA + 3-oxooctanoyl-CoA → acetyl-CoA + hexanoyl-CoA  (peroxisome)
   Genes: POT1 [YIL160C]

61. peroxisomal acyl-CoA thioesterase (6:0), EC 3.1.2.2
   H2O + hexanoyl-CoA → CoA + H+ + hexanoate  (peroxisome)
   Genes: TES1 [YJR019C]

62. acyl-CoA oxidase (hexanoyl-CoA), EC 1.3.3.6
   oxygen + hexanoyl-CoA → hydrogen peroxide + trans-hex-2-enoyl-CoA  (peroxisome)
   Genes: POX1 [YGL205W]

63. acetyl-CoA C-acyltransferase (stearoyl-CoA), EC 2.3.1.16
   CoA + 3-oxoicosanoyl-CoA → acetyl-CoA + stearoyl-CoA  (peroxisome)
   Genes: POT1 [YIL160C]

64. acyl-CoA oxidase (octadecanoyl-CoA), EC 1.3.3.6
   oxygen + stearoyl-CoA → hydrogen peroxide + trans-octadec-2-enoyl-CoA  (peroxisome)
   Genes: POX1 [YGL205W]

65. peroxisomal acyl-CoA thioesterase, EC 3.1.2.2
   H2O + stearoyl-CoA → CoA + H+ + stearate  (peroxisome)
   Genes: TES1 [YJR019C]

66. acetyl-CoA C-acyltransferase (icosanoyl-CoA), EC 2.3.1.16
   CoA + 3-oxodocosanoyl-CoA → acetyl-CoA + icosanoyl-CoA  (peroxisome)
   Genes: POT1 [YIL160C]

67. acyl-CoA oxidase (icosanoyl-CoA), EC 1.3.3.6
   oxygen + icosanoyl-CoA → hydrogen peroxide + trans-icos-2-enoyl-CoA  (peroxisome)
   Genes: POX1 [YGL205W]

68. acetyl-CoA C-acyltransferase (docosanoyl-CoA), EC 2.3.1.16
   CoA + 3-oxotetracosanoyl-CoA → acetyl-CoA + docosanoyl-CoA  (peroxisome)
   Genes: POT1 [YIL160C]

69. acyl-CoA oxidase (docosanoyl-CoA), EC 1.3.3.6
   oxygen + docosanoyl-CoA → hydrogen peroxide + trans-docos-2-enoyl-CoA  (peroxisome)
   Genes: POX1 [YGL205W]

70. acetyl-CoA C-acyltransferase (cis-tetradec-7-enoyl-CoA), EC 2.3.1.16
   CoA + 3-oxo-cis-hexadec-9-enoyl-CoA → acetyl-CoA + cis-tetradec-7-enoyl-CoA  (peroxisome)
   Genes: POT1 [YIL160C]

71. acyl-CoA oxidase (cis-tetradec-7-enoyl-CoA), EC 1.3.3.6
   oxygen + cis-tetradec-7-enoyl-CoA → hydrogen peroxide + trans-2,cis-7-tetradecadienoyl-CoA  (peroxisome)
   Genes: POX1 [YGL205W]

72. acetyl-CoA C-acyltransferase (cis-dodec-5-enoyl-CoA), EC 2.3.1.16
   CoA + 3-oxo-cis-tetradec-7-enoyl-CoA → acetyl-CoA + cis-dodec-5-enoyl-CoA  (peroxisome)
   Genes: POT1 [YIL160C]

73. acyl-CoA oxidase (cis-dodec-5-enoyl-CoA), EC 1.3.3.6
   oxygen + cis-dodec-5-enoyl-CoA → hydrogen peroxide + trans-2,cis-5-dodecadienoyl-CoA  (peroxisome)
   Genes: POX1 [YGL205W]

74. acetyl-CoA C-acyltransferase (cis-dec-3-enoyl-CoA), EC 2.3.1.16
   CoA + 3-oxo-cis-dodec-5-enoyl-CoA → acetyl-CoA + cis-dec-3-enoyl-CoA  (peroxisome)
   Genes: POT1 [YIL160C]

75. acetyl-CoA C-acyltransferase (cis-hexadec-7-enoyl-CoA), EC 2.3.1.16
   CoA + 3-oxo-cis-octadec-9-enoyl-CoA → acetyl-CoA + cis-hexadec-7-enoyl-CoA  (peroxisome)
   Genes: POT1 [YIL160C]

76. acyl-CoA oxidase (cis-hexadec-7-enoyl-CoA), EC 1.3.3.6
   oxygen + cis-hexadec-7-enoyl-CoA → hydrogen peroxide + trans-2,cis-7-hexadecadienoyl-CoA  (peroxisome)
   Genes: POX1 [YGL205W]

77. acetyl-CoA C-acyltransferase (cis-tetradec-5-enoyl-CoA), EC 2.3.1.16
   CoA + 3-oxo-cis-hexadec-7-enoyl-CoA → acetyl-CoA + cis-tetradec-5-enoyl-CoA  (peroxisome)
   Genes: POT1 [YIL160C]

78. acyl-CoA oxidase (cis-tetradec-5-enoyl-CoA), EC 1.3.3.6
   oxygen + cis-tetradec-5-enoyl-CoA → hydrogen peroxide + trans-2,cis-5-tetradecadienoyl-CoA  (peroxisome)
   Genes: POX1 [YGL205W]

79. acetyl-CoA C-acyltransferase (cis-dodec-3-enoyl-CoA), EC 2.3.1.16
   CoA + 3-oxo-cis-tetradec-5-enoyl-CoA → acetyl-CoA + cis-dodec-3-enoyl-CoA  (peroxisome)
   Genes: POT1 [YIL160C]

Genes: POT1, POX1, TES1, OAR1, ELO1, ELO2, ELO3, IFA38, PHS1, TSC13, OLE1

Subsystem: Biosynthesis of unsaturated fatty acids